One subsystem of Path2Models BMID000000141998, a genome-scale metabolic model of Drosophila melanogaster: 8 reactions and 5 genes.
The model assigns no subsystems; reactions are grouped by the KEGG pathway of their KEGG reaction, so a group may be only a fragment of its pathway. Arrows are two-way because the pipeline did not curate directions.

reaction | equation | compartment | EC | gene rule | PMID
17alpha-Hydroxypregnenolone:NAD+ 3-oxidoreductase | H(+) + NADH(2-) + 17alpha-hydroxyprogesterone <=> 17alpha-hydroxypregnenolone + NAD(+) | intracellular | 1.1.1.145, 5.3.3.1 | CG7724 [Dmel_CG7724] | -
3beta-Hydroxyandrost-5-en-17-one:NAD+ 3-oxidoreductase/delta5-delta-4 isomerase | H(+) + NADH(2-) + androstenedione <=> dehydroepiandrosterone + NAD(+) | intracellular | 1.1.1.145, 5.3.3.1 | CG7724 [Dmel_CG7724] | -
Estradiol-17beta:NAD+ 17-oxidoreductase | H(+) + NADH(2-) + estrone <=> 17beta-estradiol + NAD(+) | intracellular | 1.1.1.51, 1.1.1.62 | spidey [Dmel_CG1444] | -
Estradiol-17beta:NADP+ 17-oxidoreductase | H(+) + estrone + NADPH <=> 17beta-estradiol + NADP(+) | intracellular | 1.1.1.51, 1.1.1.62 | spidey [Dmel_CG1444] or MetaCyc_FBGN0021765_MONOMER or MetaCyc_FBGN0030519_MONOMER or MetaCyc_FBGN0030731_MONOMER | -
Estriol:NADP+ 17-oxidoreductase | H(+) + 16alpha-hydroxyestrone + NADPH <=> estriol + NADP(+) | intracellular | 1.1.1.62 | spidey [Dmel_CG1444] | -
Estriol:NAD+ 17-oxidoreductase | H(+) + NADH(2-) + 16alpha-hydroxyestrone <=> estriol + NAD(+) | intracellular | 1.1.1.62 | spidey [Dmel_CG1444] | -
Pregnenolone:NAD+ 3-oxidoreductase | H(+) + NADH(2-) + progesterone <=> pregnenolone + NAD(+) | intracellular | 1.1.1.145, 1.1.1.51, 5.3.3.1 | CG7724 [Dmel_CG7724] | -
Testosterone:NAD+ 17-oxidoreductase | H(+) + NADH(2-) + androstenedione <=> testosterone + NAD(+) | intracellular | 1.1.1.239, 1.1.1.51, 1.1.1.62, 1.1.1.63 | MetaCyc_FBGN0021765_MONOMER | -

Genes: CG7724, spidey, MetaCyc_FBGN0021765_MONOMER, MetaCyc_FBGN0030519_MONOMER, MetaCyc_FBGN0030731_MONOMER

Subsystem: Steroid hormone biosynthesis